cerevisiaeMod1accoa (notblank/Sacaromises-B-and-C): Fatty acid elongation
Organism: Saccharomyces cerevisiae S288C
6 reactions and 4 genes.
The model file names no subsystems; reactions are grouped by the subsystem or pathway that their identifiers have in BiGG, VMH, KEGG or MetaCyc, so a group may be only a fragment of its pathway.

reaction | equation | compartment | EC | gene rule | PMID
FAS80COA_L: Fatty acyl CoA synthase  n C80CoA   lumped reaction | Acetyl-CoA + 9 H+ + 3 Malonyl CoA + 6 NADPH → 3 CO2 + 3 CoA + 3 H2O + 6 NADP+ + Octanoyl-CoA (n-C8:0CoA) | cytosol | 2.3.1.86 | ACB1 and ACC1 and (FAS1 and FAS2) | -
FAS100COA: Fatty acyl CoA synthase  n C100CoA | 3 H+ + Malonyl CoA + 2 NADPH + Octanoyl-CoA (n-C8:0CoA) → CO2 + CoA + Decanoyl-CoA (n-C10:0CoA) + H2O + 2 NADP+ | cytosol | 2.3.1.86 | ACB1 and ACC1 and (FAS1 and FAS2) | -
FAS120COA: Fatty acyl CoA synthase  n C120CoA | Decanoyl-CoA (n-C10:0CoA) + 3 H+ + Malonyl CoA + 2 NADPH → CO2 + CoA + Dodecanoyl-CoA (n-C12:0CoA) + H2O + 2 NADP+ | cytosol | 2.3.1.86 | ACB1 and ACC1 and (FAS1 and FAS2) | -
FAS140COA: Fatty acyl CoA synthase  n C140CoA | Dodecanoyl-CoA (n-C12:0CoA) + 3 H+ + Malonyl CoA + 2 NADPH → CO2 + CoA + H2O + 2 NADP+ + Tetradecanoyl-CoA (n-C14:0CoA) | cytosol | 2.3.1.86 | ACB1 and ACC1 and (FAS1 and FAS2) | -
FAS160COA: Fatty acyl CoA synthase  n C160CoA | 3 H+ + Malonyl CoA + 2 NADPH + Tetradecanoyl-CoA (n-C14:0CoA) → CO2 + CoA + H2O + 2 NADP+ + Palmitoyl-CoA (n-C16:0CoA) | cytosol | 2.3.1.86 | ACB1 and ACC1 and (FAS1 and FAS2) | -
FAS180COA: Fatty acyl CoA synthase  n C180CoA | 3 H+ + Malonyl CoA + 2 NADPH + Palmitoyl-CoA (n-C16:0CoA) → CO2 + CoA + H2O + 2 NADP+ + Stearoyl-CoA (n-C18:0CoA) | cytosol | 2.3.1.86 | ACB1 and ACC1 and (FAS1 and FAS2) | -

Genes: ACB1, ACC1, FAS1, FAS2